Reactions with no subsystem in Escherichia coli O103:H2 (strain 12009 / EHEC) (part 2 of 6)
Subsystem of Path2Models BMID000000141519, a genome-scale metabolic model of Escherichia coli O103:H2 (strain 12009 / EHEC). It holds 898 reactions and 641 genes.

- H(+) + NADH(2-) + 3-methylbutanal ⇌ isoamylol + NAD(+) in the intracellular. 3-Methylbutanol:NAD(P) oxidoreductase (EC 1.1.1.1, 1.1.1.265), encoded by MetaCyc_GJA9_348_MONOMER or MetaCyc_GJA9_1653_MONOMER or MetaCyc_GJA9_3058_MONOMER or MetaCyc_GJA9_3821_MONOMER. KEGG R05685.
- H(+) + NADH(2-) + 3-indoleglycolaldehyde ⇌ NAD(+) + indole-3-glycol in the intracellular. MNXR22689_i (EC 1.1.1.1), encoded by MetaCyc_GJA9_348_MONOMER or MetaCyc_GJA9_1653_MONOMER or MetaCyc_GJA9_3058_MONOMER or MetaCyc_GJA9_3821_MONOMER.
- H(+) + NADH(2-) + isobutyraldehyde ⇌ isobutanol + NAD(+) in the intracellular. MNXR22890_i (EC 1.1.1.1), encoded by MetaCyc_GJA9_348_MONOMER or MetaCyc_GJA9_1653_MONOMER or MetaCyc_GJA9_3058_MONOMER or MetaCyc_GJA9_3821_MONOMER.
- H(+) + NADH(2-) + 2-methylbutanal ⇌ 2-methylbutan-1-ol + NAD(+) in the intracellular. MNXR22908_i (EC 1.1.1.1), encoded by MetaCyc_GJA9_348_MONOMER or MetaCyc_GJA9_1653_MONOMER or MetaCyc_GJA9_3058_MONOMER or MetaCyc_GJA9_3821_MONOMER.
- H(+) + NADH(2-) + (5-hydroxyindol-3-yl)acetaldehyde ⇌ NAD(+) + 5-hydroxytryptophol in the intracellular. MNXR21032_i (EC 1.1.1.1), encoded by MetaCyc_GJA9_348_MONOMER or MetaCyc_GJA9_1653_MONOMER or MetaCyc_GJA9_3058_MONOMER or MetaCyc_GJA9_3821_MONOMER.
- H(+) + NADH(2-) + 3,22-dioxochol-4-en-24-oyl-CoA ⇌ NAD(+) + 22-hydroxy-3-oxochol-4-en-24-oyl-CoA in the intracellular. MNXR22324_i (EC 1.1.1.35), encoded by MetaCyc_GJA9_2892_MONOMER or MetaCyc_GJA9_4473_MONOMER.
- H(+) + NADH(2-) ⇌ NAD(+) + H2 in the intracellular. Hydrogen:NAD+ oxidoreductase (EC 1.12.1.2, 1.8.1.15), encoded by MetaCyc_GJA9_1049_MONOMER or MetaCyc_GJA9_1050_MONOMER or MetaCyc_GJA9_1051_MONOMER or MetaCyc_GJA9_3092_MONOMER or MetaCyc_GJA9_3096_MONOMER or MetaCyc_GJA9_3097_MONOMER or MetaCyc_GJA9_3807_MONOMER or MetaCyc_GJA9_3810_MONOMER. KEGG R00700.
- 2 H(+) + H2 + a menaquinone ⇌ 2 H(+) + a menaquinol in the intracellular. MNXR63898_i (EC 1.12.99.6), encoded by MetaCyc_GJA9_1049_MONOMER or MetaCyc_GJA9_1050_MONOMER or MetaCyc_GJA9_1051_MONOMER or MetaCyc_GJA9_3092_MONOMER or MetaCyc_GJA9_3096_MONOMER or MetaCyc_GJA9_3097_MONOMER or MetaCyc_GJA9_3807_MONOMER or MetaCyc_GJA9_3810_MONOMER.
- 2 H(+) + formate + a menaquinone ⇌ H(+) + CO(2) + a menaquinol in the intracellular. MNXR52040_i (EC 1.1.5.6), encoded by MetaCyc_GJA9_4802_MONOMER.
- 2 H(+) + nitrite + H2O + a menaquinone ⇌ 2 H(+) + nitrate + a menaquinol in the intracellular. MNXR52426_i (EC 1.7.5.1), encoded by MetaCyc_GJA9_1366_MONOMER or MetaCyc_GJA9_1367_MONOMER or MetaCyc_GJA9_1369_MONOMER or MetaCyc_GJA9_1641_MONOMER or MetaCyc_GJA9_1642_MONOMER or MetaCyc_GJA9_1643_MONOMER or MetaCyc_GJA9_1644_MONOMER or MetaCyc_GJA9_2767_MONOMER.
- protoporphyrinogen(2-) + 3 a menaquinone ⇌ 3 a menaquinol + Protoporphyrin in the intracellular. MNXR63934_i (EC 1.3.5.3), encoded by MetaCyc_GJA9_4469_MONOMER.
- a menaquinol + oxaloacetate ⇌ a menaquinone + (S)-malate in the intracellular. MNXR52452_i (EC 1.1.5.4), no gene assigned.
- succinate(2-) + a menaquinone ⇌ a menaquinol + fumarate(2-) in the intracellular. MNXR52112_i (EC 1.3.5.4), encoded by MetaCyc_GJA9_5137_MONOMER.
- H2O + trimethylamine + a menaquinone ⇌ H(+) + a menaquinol + trimethylamine N-oxide in the intracellular. MNXR52433_i (EC 1.7.2.3), encoded by MetaCyc_GJA9_1073_MONOMER or MetaCyc_GJA9_1074_MONOMER or MetaCyc_GJA9_2193_MONOMER or MetaCyc_GJA9_4850_MONOMER.
- H2O + 2 ferricytochrome c + trimethylamine ⇌ 2 H(+) + 2 a reduced c-type cytochrome + trimethylamine N-oxide in the intracellular. MNXR61472_i (EC 1.7.2.3), encoded by MetaCyc_GJA9_2193_MONOMER.
- (S)-lactate + 2 ferricytochrome c ⇌ 2 a reduced c-type cytochrome + pyruvate in the intracellular. MNXR61999_i (EC 1.1.2.3), encoded by MetaCyc_GJA9_4741_MONOMER.
- H2O + 2 ferricytochrome c + dinitrogen ⇌ 2 H(+) + 2 a reduced c-type cytochrome + dinitrogen oxide in the intracellular. MNXR62554_i (EC 1.7.2.4), no gene assigned.
- H2O + 2 ferricytochrome c + dinitrogen oxide ⇌ 2 H(+) + 2 a reduced c-type cytochrome + 2 nitric oxide in the intracellular. MNXR62050_i (EC 1.7.2.5), no gene assigned.
- 2 H2O + 2 ferricytochrome c ⇌ 2 a reduced c-type cytochrome + hydrogen peroxide in the intracellular. MNXR61915_i (EC 1.11.1.5), encoded by MetaCyc_GJA9_4393_MONOMER.
- 2 H2O + 4 ferricytochrome c ⇌ 4 a reduced c-type cytochrome + dioxygen in the intracellular. MNXR61914_i (EC 1.9.3.1), no gene assigned.
- 7 H(+) + nitrite + 6 a reduced c-type cytochrome ⇌ NH4(+) + 2 H2O + 6 ferricytochrome c in the intracellular. MNXR61471_i (EC 1.7.2.2), encoded by MetaCyc_GJA9_5005_MONOMER or MetaCyc_GJA9_5006_MONOMER.
- H2O + nitric oxide + ferricytochrome c ⇌ 2 H(+) + nitrite + a reduced c-type cytochrome in the intracellular. MNXR62051_i (EC 1.7.2.1), encoded by MetaCyc_GJA9_5005_MONOMER or MetaCyc_GJA9_5006_MONOMER.
- 3 H(+) + a reduced c-type cytochrome + nitric oxide ⇌ ferricytochrome c + hydroxylamine in the intracellular. MNXR63083_i (EC 1.7.2.-), no gene assigned.
- pyruvate + hydroxylamine ⇌ H2O + pyruvate oxime in the intracellular. MNXR22557_i, no gene assigned.
- nitrite + ferricytochrome ⇌ nitrate + ferrocytochrome in the intracellular. MNXR62049_i (EC 1.9.6.1), encoded by MetaCyc_GJA9_1366_MONOMER or MetaCyc_GJA9_1367_MONOMER or MetaCyc_GJA9_1369_MONOMER or MetaCyc_GJA9_1641_MONOMER or MetaCyc_GJA9_1642_MONOMER or MetaCyc_GJA9_1643_MONOMER or MetaCyc_GJA9_1644_MONOMER or MetaCyc_GJA9_2767_MONOMER.
- 7 H(+) + nitrite + 6 a reduced cytochrome c552 ⇌ 6 an oxidized cytochrome c552 + NH4(+) + 2 H2O in the intracellular. MNXR24220_i (EC 1.7.2.2), encoded by MetaCyc_GJA9_5008_MONOMER.
- H2O + cystathionine ⇌ homocysteine zwitterion + NH4(+) + pyruvate in the intracellular. Cystathionine L-homocysteine-lyase (deaminating) (EC 4.4.1.8), encoded by ECO103_1762 or ECO103_3690. KEGG R01285.
- 2 H(+) + carbamoyl phosphate(2-) + 2 ADP + phosphate ⇌ NH4(+) + 2 ATP + bicarbonate in the intracellular. R07641 (EC 6.3.4.16, 6.3.5.5), encoded by MetaCyc_GJA9_33_MONOMER or MetaCyc_GJA9_34_MONOMER. KEGG R07641.
- H(+) + 2 CO(2) + NH4(+) ⇌ 3 H(+) + isocyanic acid + bicarbonate in the intracellular. Cyanate aminohydrolase (EC 4.2.1.104), encoded by MetaCyc_GJA9_332_MONOMER. KEGG R10079.
- H(+) + ADP + phosphate + malonyl-CoA ⇌ acetyl-CoA(4-) + ATP + bicarbonate in the intracellular. MNXR61852_i (EC 6.4.1.2), encoded by MetaCyc_GJA9_185_MONOMER or MetaCyc_GJA9_2867_MONOMER or MetaCyc_GJA9_4133_MONOMER.
- H(+) + a carboxylated-biotinylated [BCCP dimer] + ADP + phosphate ⇌ ATP + bicarbonate + a biotinylated [BCCP dimer] in the intracellular. MNXR20175_i (EC 6.3.4.14), encoded by MetaCyc_GJA9_4133_MONOMER.
- H(+) + NADH(2-) + bicarbonate + propanoyl-CoA ⇌ CoA + H2O + NAD(+) + (S)-methylmalonate semialdehyde in the intracellular. MNXR62331_i (EC 1.2.1.27), no gene assigned.
- (R)-methylmalonate-semialdehyde ⇌ (S)-methylmalonate semialdehyde in the intracellular. RXN-14056, no gene assigned.
- H(+) + NADH(2-) + acetoacetyl-CoA ⇌ (S)-3-hydroxybutanoyl-CoA(4-) + NAD(+) in the intracellular. MNXR62429_i (EC 1.1.1.35), encoded by MetaCyc_GJA9_1577_MONOMER or MetaCyc_GJA9_2892_MONOMER or MetaCyc_GJA9_4473_MONOMER.
- H(+) + NADH(2-) + 3-[(3aS,4S,5R,7aS)-5-hydroxy-7a-methyl-1-oxo-octahydro-1H-inden-4-yl]-3-oxopropanoyl-CoA ⇌ NAD(+) + 3-[(3aS,4S,5R,7aS)-5-hydroxy-7a-methyl-1-oxo-octahydro-1H-inden-4-yl]-3-hydroxypropanoyl-CoA in the intracellular. MNXR22345_i (EC 1.1.1.35), encoded by MetaCyc_GJA9_2892_MONOMER or MetaCyc_GJA9_4473_MONOMER.
- H2O + (2E)-3-[(3aS,4S,5R,7aS)-5-hydroxy-7a-methyl-1-oxo-octahydro-1H-inden-4-yl]prop-2-enoyl-CoA ⇌ 3-[(3aS,4S,5R,7aS)-5-hydroxy-7a-methyl-1-oxo-octahydro-1H-inden-4-yl]-3-hydroxypropanoyl-CoA in the intracellular. MNXR22344_i (EC 4.2.1.-), no gene assigned.
- H(+) + NADH(2-) + 4-hydroxybenzoyl-acetyl-CoA ⇌ 3-(4-hydroxyphenyl)-3-hydroxy-propionyl-CoA + NAD(+) in the intracellular. MNXR21331_i (EC 1.1.1.35), encoded by MetaCyc_GJA9_2892_MONOMER or MetaCyc_GJA9_4473_MONOMER.
- H2O + 4-coumaroyl-CoA ⇌ 3-(4-hydroxyphenyl)-3-hydroxy-propionyl-CoA in the intracellular. MNXR21330_i (EC 4.2.1.17), encoded by MetaCyc_GJA9_1569_MONOMER or MetaCyc_GJA9_4473_MONOMER.
- H(+) + NADH(2-) + 3-oxohexanoyl-CoA ⇌ (S)-3-hydroxyhexanoyl-CoA + NAD(+) in the intracellular. MNXR62629_i (EC 1.1.1.35), encoded by MetaCyc_GJA9_2892_MONOMER or MetaCyc_GJA9_4473_MONOMER.
- H(+) + NADH(2-) + 3-oxodecanoyl-CoA ⇌ (S)-3-hydroxydecanoyl-CoA + NAD(+) in the intracellular. MNXR62610_i (EC 1.1.1.35), encoded by MetaCyc_GJA9_2892_MONOMER or MetaCyc_GJA9_4473_MONOMER.
- H(+) + NADH(2-) + (S)-lactaldehyde ⇌ (S)-propane-1,2-diol + NAD(+) in the intracellular. (S)-Propane-1,2-diol:NAD+ oxidoreductase (EC 1.1.1.77), encoded by MetaCyc_GJA9_3457_MONOMER. KEGG R02258.
- H2O + fluoroacetaldehyde + NAD(+) ⇌ 2 H(+) + NADH(2-) + fluoroacetate in the intracellular. fluoroacetaldehyde:NAD+ oxidoreductase (EC 1.2.1.69), no gene assigned. KEGG R07156.
- H2O + NAD(+) + a primary alcohol ⇌ H(+) + NADH(2-) + alkyl hydroperoxide in the intracellular. MNXR62107_i (EC 1.8.1.-), encoded by MetaCyc_GJA9_627_MONOMER or MetaCyc_GJA9_628_MONOMER.
- thioredoxin + alkyl hydroperoxide ⇌ thioredoxin disulfide + H2O + a primary alcohol in the intracellular. MNXR63926_i (EC 1.11.1.15), encoded by MetaCyc_GJA9_3088_MONOMER.
- a primary alcohol + 2 an oxidized cytochrome c550 ⇌ aldehyde + 2 a reduced cytochrome c550 in the intracellular. MNXR37387_i (EC 1.1.2.8), encoded by MetaCyc_GJA9_348_MONOMER or MetaCyc_GJA9_1653_MONOMER or MetaCyc_GJA9_3058_MONOMER or MetaCyc_GJA9_3821_MONOMER.
- a primary alcohol + an oxidized azurin ⇌ aldehyde + a reduced azurin in the intracellular. alcohol:azurin oxidoreductase (EC 1.1.9.1), encoded by MetaCyc_GJA9_348_MONOMER or MetaCyc_GJA9_1653_MONOMER or MetaCyc_GJA9_3058_MONOMER or MetaCyc_GJA9_3821_MONOMER. KEGG R09480.
- 2 an oxidized cytochrome cL + a primary alcohol ⇌ 2 a reduced cytochrome cL + aldehyde in the intracellular. MNXR37386_i (EC 1.1.2.7), encoded by MetaCyc_GJA9_348_MONOMER or MetaCyc_GJA9_1653_MONOMER or MetaCyc_GJA9_3058_MONOMER or MetaCyc_GJA9_3821_MONOMER.
- H(+) + aldehyde + NADPH ⇌ NADP(+) + a primary alcohol in the intracellular. primary_alcohol:NADP+ oxidoreductase (EC 1.1.1.2, 1.1.1.71), encoded by MetaCyc_GJA9_348_MONOMER or MetaCyc_GJA9_1653_MONOMER or MetaCyc_GJA9_3058_MONOMER or MetaCyc_GJA9_3821_MONOMER. KEGG R00625, R07328.
- H2O + glycerol 1-phosphodiester ⇌ H(+) + sn-glycerol 3-phosphate(2-) + a primary alcohol in the intracellular. Glycerophosphodiester glycerophosphohydrolase (EC 3.1.4.46), encoded by MetaCyc_GJA9_2795_MONOMER or MetaCyc_GJA9_4315_MONOMER. KEGG R00857.
- H(+) + fatty acid anion + a primary alcohol ⇌ carboxylic ester + H2O in the intracellular. Carboxylic-ester hydrolase (EC 3.1.1.1), encoded by MetaCyc_GJA9_4276_MONOMER. KEGG R00630.
- a primary alcohol + phosphate ⇌ phosphate monoester (0) + H2O in the intracellular. phosphate-monoester phosphohydrolase (EC 3.1.3.1, 3.1.3.2), encoded by MetaCyc_GJA9_4988_MONOMER. KEGG R00626.
- acceptor beta-D-glucuronoside + H2O ⇌ a primary alcohol + D-glucuronate in the intracellular. MNXR61891_i (EC 3.2.1.31), encoded by MetaCyc_GJA9_1804_MONOMER.
- keto-D-fructuronate ⇌ D-glucuronate in the intracellular. MNXR61965_i (EC 5.3.1.12), encoded by MetaCyc_GJA9_3970_MONOMER.
- H(+) + UDP + 2-(alpha-D-galactosyl)-sn-glycerol 3-phosphate(2-) ⇌ sn-glycerol 3-phosphate(2-) + UDP-alpha-D-galactose in the intracellular. UDP-galactose:sn-glycerol-3-phosphate 2-alpha-D-galactosyltransferase (EC 2.4.1.137), encoded by MetaCyc_GJA9_2591_MONOMER. KEGG R00853.
- an MDO-6-(glycerophospho)-D-glucose + 1,2-diacyl-sn-glycerol ⇌ an MDO-O-glucose + sn-glycerol 3-phosphate(2-) in the intracellular. MNXR62064_i (EC 2.7.8.20), encoded by MetaCyc_GJA9_5332_MONOMER.
- glycerone phosphate + an electron-transfer-related quinol ⇌ an electron-transfer-related quinone + sn-glycerol 3-phosphate(2-) in the intracellular. MNXR49865_i (EC 1.1.5.3), encoded by MetaCyc_GJA9_4290_MONOMER.
- NH4(+) + pyruvate + an electron-transfer-related quinol ⇌ D-alanine zwitterion + H2O + an electron-transfer-related quinone in the intracellular. MNXR49238_i (EC 1.4.5.-), no gene assigned.
- H2O + L-alanyl-gamma-D-glutamyl-meso-diaminopimelate-D-alanine ⇌ L-alanyl-gamma-D-glutamyl-meso-diaminopimelate + D-alanine zwitterion in the intracellular. MNXR26737_i (EC 3.4.17.13), encoded by MetaCyc_GJA9_1331_MONOMER.
- L-alanyl-D-glutamate + meso-2,6-diaminopimelic acid dizwitterion ⇌ L-alanyl-gamma-D-glutamyl-meso-diaminopimelate + H2O in the intracellular. MNXR26670_i, encoded by MetaCyc_GJA9_1533_MONOMER.
- 4 H2O + 2 a peptidoglycan dimer (mycobacteria) ⇌ H(+) + a peptidoglycan with D,D cross-links (mycobacteria) + 4 D-alanine zwitterion + ω, mono-trans,octa-cis-decaprenyl diphosphate in the intracellular. MNXR21182_i, no gene assigned.
- H(+) + ω, mono-trans,octa-cis-decaprenyl diphosphate + a peptidoglycan dimer (mycobacteria) ⇌ 2 N-acetylglucosamine--N-acetylmuramyl-(pentapeptide) pyrophosphoryl-decaprenol in the intracellular. MNXR21372_i (EC 2.4.1.-), no gene assigned.
- H(+) + N-acetylglucosamine--N-acetylmuramyl-(pentapeptide) pyrophosphoryl-decaprenol + UDP ⇌ N-acetylmuramoyl-pentapeptide-diphospho-decaprenol + UDP-N-acetyl-alpha-D-glucosamine(2-) in the intracellular. MNXR62270_i (EC 2.4.1.227), encoded by MetaCyc_GJA9_93_MONOMER.
- UDP-N-acetylmuramoyl-L-alanyl-D-glutamyl-6-carboxy-L-lysyl-D-alanyl-D-alanine + trans,octacis-decaprenyl phosphate ⇌ N-acetylmuramoyl-pentapeptide-diphospho-decaprenol + UMP(2-) in the intracellular. MNXR62269_i (EC 2.7.8.-), encoded by MetaCyc_GJA9_90_MONOMER.
- UMP(2-) + H2O ⇌ uridine + phosphate in the intracellular. RXN-14025, no gene assigned.
- H2O + uridine ⇌ uracil + aldehydo-D-ribose in the intracellular. MNXR6175_i (EC 3.2.2.3), encoded by MetaCyc_GJA9_2722_MONOMER.
- H2O + guanosine ⇌ aldehydo-D-ribose + guanine in the intracellular. MNXR24172_i (EC 3.2.2.1), no gene assigned.
- H2O + cytidine ⇌ aldehydo-D-ribose + cytosine in the intracellular. MNXR5507_i (EC 3.2.2.-), no gene assigned.
- H(+) + ADP + D-ribose 5-phosphate ⇌ aldehydo-D-ribose + ATP in the intracellular. MNXR62118_i (EC 2.7.1.15), encoded by MetaCyc_GJA9_4570_MONOMER.
- H2O + adenosine ⇌ adenine + aldehydo-D-ribose in the intracellular. MNXR20082_i (EC 3.2.2.7), encoded by MetaCyc_GJA9_31_MONOMER.
- beta-D-ribose ⇌ aldehydo-D-ribose in the intracellular. MNXR24255_i, no gene assigned.
- H(+) + ribose-1-arsenate + dihydrolipoate ⇌ lipoate + aldehydo-D-ribose + arsenite(1-) in the intracellular. MNXR22786_i, encoded by MetaCyc_GJA9_4376_MONOMER.
- H2O + arsenite(1-) + an oxidized glutaredoxin ⇌ a reduced glutaredoxin + arsenate(2-) in the intracellular. MNXR24028_i (EC 1.20.4.1), encoded by MetaCyc_GJA9_4376_MONOMER.
- purine ribonucleoside + arsenate(2-) ⇌ ribose-1-arsenate + purine nucleobase in the intracellular. MNXR37677_i (EC 2.4.2.1), encoded by MetaCyc_GJA9_3021_MONOMER or MetaCyc_GJA9_5437_MONOMER.
- a purine 2'-deoxyribonucleoside: + phosphate ⇌ purine nucleobase + 2-deoxy-alpha-D-ribose 1-phosphate(2-) in the intracellular. RXN-14029, encoded by MetaCyc_GJA9_3021_MONOMER or MetaCyc_GJA9_5437_MONOMER.
- purine ribonucleoside + phosphate ⇌ alpha-D-ribose 1-phosphate(2-) + purine nucleobase in the intracellular. MNXR37237_i (EC 2.4.2.1), encoded by MetaCyc_GJA9_3021_MONOMER or MetaCyc_GJA9_5437_MONOMER.
- H(+) + ADP + alpha-D-ribose 1,5-bisphosphate ⇌ alpha-D-ribose 1-phosphate(2-) + ATP in the intracellular. MNXR55873_i, no gene assigned.
- H(+) + an apo glycine-cleavage complex H protein + lipoate + ATP ⇌ diphosphate(3-) + AMP + a [glycine-cleavage complex H protein] N6-lipoyl-L-lysine in the intracellular. MNXR24114_i (EC 2.7.7.63), encoded by MetaCyc_GJA9_5439_MONOMER.
- glycine + a [glycine-cleavage complex H protein] N6-lipoyl-L-lysine ⇌ a [glycine-cleavage complex H protein] N6-aminomethyldihydrolipoyl-L-lysine + CO(2) in the intracellular. MNXR20389_i (EC 1.4.4.2), no gene assigned.
- a [glycine-cleavage complex H protein] N6-aminomethyldihydrolipoyl-L-lysine + (6S)-5,6,7,8-tetrahydrofolate ⇌ a [glycine-cleavage complex H protein] N6-dihydrolipoyl-L-lysine + NH4(+) + (6R)-5,10-methylenetetrahydrofolate in the intracellular. MNXR20390_i (EC 2.1.2.10), no gene assigned.
- H(+) + NADH(2-) + a [glycine-cleavage complex H protein] N6-lipoyl-L-lysine ⇌ a [glycine-cleavage complex H protein] N6-dihydrolipoyl-L-lysine + NAD(+) in the intracellular. MNXR23378_i (EC 1.8.1.4), encoded by MetaCyc_GJA9_117_MONOMER.
- H2O + fatty aldehyde + NAD(+) ⇌ 2 H(+) + NADH(2-) + a 2,3,4-saturated fatty acid in the intracellular. MNXR64144_i (EC 1.2.1.-), no gene assigned.
- H2O + a 2,3,4-saturated fatty acyl CoA ⇌ H(+) + CoA + a 2,3,4-saturated fatty acid in the intracellular. MNXR64197_i (EC 3.1.2.2), no gene assigned.
- diphosphate(3-) + AMP + a 2,3,4-saturated fatty acyl CoA ⇌ CoA + ATP + a 2,3,4-saturated fatty acid in the intracellular. MNXR61858_i (EC 6.2.1.3), encoded by MetaCyc_GJA9_308_MONOMER or MetaCyc_GJA9_502_MONOMER or MetaCyc_GJA9_2046_MONOMER or MetaCyc_GJA9_3787_MONOMER.
- H(+) + NADH(2-) + a trans hexadecenoyl-[acp] ⇌ a palmitoyl-[acp] + NAD(+) in the intracellular. MNXR23954_i (EC 1.3.1.9), no gene assigned.
- 1-palmitoyl-sn-glycerol 3-phosphate + a palmitoyl-[acp] ⇌ dipalmitoyl phosphatidate + holo-[acyl-carrier protein] in the intracellular. MNXR38007_i (EC 2.3.1.51), no gene assigned.
- intracellular S0 + holo-[acyl-carrier protein] ⇌ a perthiol + intracellular S0 in the intracellular. MNXR37479_i, no gene assigned.
- a DsrEFH complex + a perthiol ⇌ [DsrEFH complex] persulfide + holo-[acyl-carrier protein] in the intracellular. MNXR37480_i, no gene assigned.
- a DsrEFH complex + [DsrC] persulfide ⇌ [DsrEFH complex] persulfide + a DsrC sulfur carrier protein in the intracellular. MNXR21810_i, no gene assigned.
- a DsrC protein with an intramolecular disulfide bond ⇌ a DsrC sulfur carrier protein in the intracellular. MNXR21792_i, no gene assigned.
- 3 H2O + [DsrC] persulfide ⇌ HSO(3)(-) + a DsrC sulfur carrier protein in the intracellular. MNXR21790_i (EC 1.8.99.1), encoded by MetaCyc_GJA9_3422_MONOMER.
- H(+) + thioredoxin + trioxidosulfanidosulfate(1-) + O-acetyl-L-serine zwitterion ⇌ thioredoxin disulfide + acetate + L-cysteine zwitterion + HSO(3)(-) in the intracellular. O3-acetyl-L-serine:thiosulfate 2-amino-2-carboxyethyltransferase (reducing, L-cysteine-forming) (EC 2.5.1.47, 2.5.1.49, 4.2.99.8), encoded by ECO103_2933 or ECO103_2939. KEGG R04859.
- citrate ⇌ acetate + oxaloacetate in the intracellular. citrate oxaloacetate-lyase (forming acetate from the pro-S carboxymethyl group of citrate) (EC 4.1.3.6), encoded by ECO103_0623 or ECO103_0624 or ECO103_0625 or ECO103_0714. KEGG R00362.
- 2 H(+) + acetate + L-selenocysteine zwitterion ⇌ H(+) + O-acetyl-L-serine zwitterion + hydrogen selenide in the intracellular. O3-Acetyl-L-serine acetate-lyase (adding hydrogen sulfide) (EC 2.5.1.47), encoded by MetaCyc_GJA9_3029_MONOMER or MetaCyc_GJA9_3035_MONOMER or MetaCyc_GJA9_4810_MONOMER. KEGG R03601.
- H(+) + NADPH + glutathioselenol(1-) ⇌ NADP(+) + glutathione + hydrogen selenide in the intracellular. MNXR62703_i, no gene assigned.
- glutathione + 4-hydroxynon-2-enal ⇌ 4-hydroxy-2-nonenal-glutathione conjugate in the intracellular. MNXR63158_i (EC 2.5.1.18), encoded by MetaCyc_GJA9_911_MONOMER or MetaCyc_GJA9_2853_MONOMER or MetaCyc_GJA9_4809_MONOMER.
- H(+) + 2,4-dinitrophenyl-S-glutathione + Cl(-) ⇌ 1-chloro-2,4-dinitrobenzene + glutathione in the intracellular. MNXR61974_i (EC 2.5.1.18), encoded by MetaCyc_GJA9_911_MONOMER or MetaCyc_GJA9_2853_MONOMER or MetaCyc_GJA9_4809_MONOMER.
- glutathione + RX ⇌ HX + a glutathione-toxin conjugate in the intracellular. MNXR20437_i (EC 2.5.1.18), encoded by MetaCyc_GJA9_911_MONOMER or MetaCyc_GJA9_2853_MONOMER or MetaCyc_GJA9_4809_MONOMER.
- H(+) + NADPH + selenodiglutathione(2-) ⇌ H(+) + NADP(+) + glutathione + glutathioselenol(1-) in the intracellular. MNXR62701_i, no gene assigned.
- 3 H(+) + selenous acid + AMP + glutathione disulfide(2-) ⇌ 2 H(+) + adenosine 5'-phosphoselenate + 2 glutathione in the intracellular. MNXR62674_i (EC 1.8.4.9), no gene assigned.
- glutathione + intracellular S0 ⇌ S-sulfanylglutathionate(1-) in the intracellular. MNXR23095_i, no gene assigned.
- 2 H(+) + 2 S-sulfanylglutathionate(1-) ⇌ bisorganyltrisulfane + hydrogen sulfide in the intracellular. MNXR37333_i, no gene assigned.
- a DsrC protein with an intramolecular disulfide bond + hydrogen sulfide ⇌ [DsrC] persulfide in the intracellular. MNXR37478_i, no gene assigned.
- 3 H2O + [DsrC] persulfide ⇌ HSO(3)(-) + a DsrC protein with an intramolecular disulfide bond in the intracellular. MNXR21811_i (EC 1.8.99.1), encoded by MetaCyc_GJA9_3422_MONOMER.
- H2O + 3-sulfino-L-alanine ⇌ L-alanine zwitterion + HSO(3)(-) in the intracellular. MNXR24150_i (EC 4.4.1.-), encoded by MetaCyc_GJA9_3469_MONOMER.
- H(+) + a pimelyl-[acp] + L-alanine zwitterion ⇌ 8-amino-7-oxononanoic acid zwitterion + CO(2) + holo-[acyl-carrier protein] in the intracellular. MNXR37414_i (EC 2.3.1.47), encoded by MetaCyc_GJA9_839_MONOMER.
- an apo glycine-cleavage complex H protein + a lipoyl-[acp] ⇌ a [glycine-cleavage complex H protein] N6-lipoyl-L-lysine + holo-[acyl-carrier protein] in the intracellular. MNXR37925_i, encoded by MetaCyc_GJA9_650_MONOMER.
- AMP + a [glycine-cleavage complex H protein] N6-lipoyl-L-lysine ⇌ an apo glycine-cleavage complex H protein + lipoyl-AMP(1-) in the intracellular. MNXR62758_i (EC 2.7.7.63), encoded by MetaCyc_GJA9_5439_MONOMER.
- AMP + a [lipoyl-carrier protein] N6-lipoyl-L-lysine ⇌ lipoyl-AMP(1-) + lipoylprotein in the intracellular. MNXR63595_i (EC 2.7.7.63), encoded by MetaCyc_GJA9_5439_MONOMER.
- H2O + a [lipoyl-carrier protein] N6-lipoyl-L-lysine ⇌ lipoate + lipoylprotein in the intracellular. MNXR62751_i (EC 3.5.1.-), no gene assigned.
- a [lipoyl-carrier protein] N6-lipoyl-L-lysine + glycine cleavage system lipoyl carrier ⇌ a [glycine-cleavage complex H protein] N6-lipoyl-L-lysine + lipoylprotein in the intracellular. MNXR62752_i (EC 2.3.1.200), no gene assigned.
- H2O + a palmitoyl-[acp] ⇌ H(+) + palmitate + holo-[acyl-carrier protein] in the intracellular. MNXR37887_i (EC 3.1.2.14), no gene assigned.
- CO(2) + a 3-oxo-myristoyl-[acp] + holo-[acyl-carrier protein] ⇌ a dodecanoyl-[acp] + a malonyl-[acp] in the intracellular. MNXR37884_i (EC 2.3.1.41), no gene assigned.
- CO(2) + a 3-oxo-dodecanoyl-[acp] + holo-[acyl-carrier protein] ⇌ a decanoyl-[acp] + a malonyl-[acp] in the intracellular. MNXR37883_i (EC 2.3.1.41), no gene assigned.
- H(+) + NADH(2-) + a trans-Δ2-decenoyl-[acp] ⇌ a decanoyl-[acp] + NAD(+) in the intracellular. MNXR23951_i (EC 1.3.1.9), no gene assigned.
- H(+) + NADH(2-) + a trans dodec-2-enoyl-[acp] ⇌ a dodecanoyl-[acp] + NAD(+) in the intracellular. MNXR23952_i (EC 1.3.1.9), no gene assigned.
- ATP + laurate + holo-[acyl-carrier protein] ⇌ diphosphate(3-) + AMP + a dodecanoyl-[acp] in the intracellular. MNXR54932_i (EC 6.2.1.20), encoded by MetaCyc_GJA9_3515_MONOMER.
- caprate + CoA + ATP ⇌ diphosphate(3-) + AMP + decanoyl-CoA in the intracellular. MNXR1994_i (EC 6.2.1.3), encoded by MetaCyc_GJA9_308_MONOMER or MetaCyc_GJA9_502_MONOMER or MetaCyc_GJA9_2046_MONOMER or MetaCyc_GJA9_3787_MONOMER.
- H(+) + diphosphate(3-) + GTP ⇌ H(+) + guanosine 3'-diphosphate 5'-triphosphate + H2O in the intracellular. MNXR63945_i (EC 3.1.7.2), encoded by MetaCyc_GJA9_3441_MONOMER.
- diphosphate(3-) + AMP + a 2'-phospho-[ligated tRNA] ⇌ a 5' half-tRNA molecule with a 2',3' cyclic phosphate on its 3' end + ATP + a 3' half-tRNA molecule with a hydroxyl on its 5' end in the intracellular. MNXR21892_i (EC 6.5.1.-), encoded by MetaCyc_GJA9_668_MONOMER.
- a 3' half-tRNA molecule with a hydroxyl on its 5' end ⇌ a ligated tRNA in the intracellular. MNXR24190_i (EC 6.5.1.-), encoded by MetaCyc_GJA9_148_MONOMER.
- diphosphate(3-) + AMP + oleoyl-CoA(4-) ⇌ CoA + ATP + oleate in the intracellular. MNXR2010_i (EC 6.2.1.3), encoded by MetaCyc_GJA9_308_MONOMER or MetaCyc_GJA9_502_MONOMER or MetaCyc_GJA9_2046_MONOMER or MetaCyc_GJA9_3787_MONOMER.
- diphosphate(3-) + AMP + acyl-CoA ⇌ CoA + ATP + oleate in the intracellular. MNXR22988_i (EC 6.2.1.3), encoded by MetaCyc_GJA9_308_MONOMER or MetaCyc_GJA9_502_MONOMER or MetaCyc_GJA9_2046_MONOMER or MetaCyc_GJA9_3787_MONOMER.
- H2O + an all-trans-retinyl ester ⇌ oleate + all-trans-retinol in the intracellular. MNXR22237_i (EC 3.1.1.1), encoded by MetaCyc_GJA9_4276_MONOMER.
- diphosphate(3-) + AMP + eicosapentaenoyl-CoA ⇌ CoA + all-cis-5,8,11,14,17-icosapentaenoate + ATP in the intracellular. MNXR62726_i (EC 6.2.1.3), encoded by MetaCyc_GJA9_308_MONOMER or MetaCyc_GJA9_502_MONOMER or MetaCyc_GJA9_2046_MONOMER or MetaCyc_GJA9_3787_MONOMER.
- H2O + ribonucleoside triphosphate ⇌ H(+) + diphosphate(3-) + a nucleoside monophosphate in the intracellular. MNXR36946_i (EC 3.6.1.19), encoded by MetaCyc_GJA9_102_MONOMER or MetaCyc_GJA9_3438_MONOMER.
- a nucleoside monophosphate ⇌ mutated tRNA in the intracellular. MNXR38004_i (EC 3.1.13.1), encoded by MetaCyc_GJA9_1492_MONOMER.
- a tRNA precursor with a 5' extension and a long 3' trailer ⇌ a tRNA precursor with a 5' extension + a nucleoside monophosphate in the intracellular. MNXR37944_i (EC 3.1.13.1), encoded by MetaCyc_GJA9_1492_MONOMER.
- ribonucleoside diphosphate + a tRNA precursor with a 5' extension ⇌ a tRNA precursor with a 5' extension and a short 3' extension + phosphate in the intracellular. MNXR37999_i (EC 2.7.7.56), encoded by MetaCyc_GJA9_4706_MONOMER.
- a tRNA precursor with a 5' extension and a short 3' extension ⇌ a tRNA precursor with a 5' extension + a nucleoside monophosphate in the intracellular. MNXR38001_i (EC 3.1.13.5), encoded by MetaCyc_GJA9_2044_MONOMER.
- a tRNA precursor with a 5' extension ⇌ a single-stranded RNA + an uncharged tRNA in the intracellular. MNXR24308_i (EC 3.1.26.5), encoded by MetaCyc_GJA9_1840_MONOMER or MetaCyc_GJA9_4125_MONOMER.
- RNase E degradation substrate mRNA ⇌ a single-stranded RNA in the intracellular. MNXR19661_i (EC 3.1.26.12), encoded by MetaCyc_GJA9_1840_MONOMER or MetaCyc_GJA9_4125_MONOMER.
- RNase E mRNA processing substrate ⇌ RNase E processing product mRNA + a single-stranded RNA in the intracellular. MNXR24321_i (EC 3.1.26.12), encoded by MetaCyc_GJA9_1840_MONOMER or MetaCyc_GJA9_4125_MONOMER.
- a tRNA precursor with a 5' extension and a short 3' extension ⇌ a single-stranded RNA + a tRNA precursor with a short 3' extension in the intracellular. MNXR19665_i (EC 3.1.26.5), encoded by MetaCyc_GJA9_1840_MONOMER or MetaCyc_GJA9_4125_MONOMER.
- 5S rRNA + 2 a single-stranded RNA ⇌ 9S rRNA in the intracellular. MNXR24322_i (EC 3.1.26.12), encoded by MetaCyc_GJA9_1840_MONOMER or MetaCyc_GJA9_4125_MONOMER.
- RNase III mRNA processing substrate ⇌ RNase III processing product mRNA + 2 a single-stranded RNA in the intracellular. MNXR19663_i (EC 3.1.26.3), encoded by MetaCyc_GJA9_1840_MONOMER or MetaCyc_GJA9_3247_MONOMER or MetaCyc_GJA9_4125_MONOMER.
- RNase G degradation substrate mRNA ⇌ 2 a single-stranded RNA in the intracellular. MNXR24323_i (EC 3.1.26.12), encoded by MetaCyc_GJA9_1840_MONOMER or MetaCyc_GJA9_4125_MONOMER.
- ribonucleoside diphosphate + an uncharged tRNA ⇌ a tRNA precursor with a short 3' extension + phosphate in the intracellular. MNXR38000_i (EC 2.7.7.56), encoded by MetaCyc_GJA9_4706_MONOMER.
- a tRNA precursor with a short 3' extension ⇌ an uncharged tRNA + a nucleoside monophosphate in the intracellular. MNXR38002_i (EC 3.1.13.5), encoded by MetaCyc_GJA9_2044_MONOMER.
- H2O + nicotinamide + ADP ribose 1'',2''-cyclic phosphate + an uncharged tRNA ⇌ NAD(+) + a 2'-phospho-[ligated tRNA] in the intracellular. MNXR19554_i (EC 2.7.1.160), encoded by MetaCyc_GJA9_5301_MONOMER.
- H(+) + NADH(2-) + propanoyl-CoA ⇌ CoA + NAD(+) + propanal in the intracellular. MNXR62675_i (EC 1.2.1.-), encoded by MetaCyc_GJA9_3060_MONOMER.
- H(+) + NADH(2-) + a trans oct-2-enoyl-[acp] ⇌ an octanoyl-[acp] + NAD(+) in the intracellular. MNXR23950_i (EC 1.3.1.9), no gene assigned.
- CO(2) + a 3-oxo-decanoyl-[acp] + holo-[acyl-carrier protein] ⇌ an octanoyl-[acp] + a malonyl-[acp] in the intracellular. MNXR37882_i (EC 2.3.1.41), no gene assigned.
- ATP + octanoate + holo-[acyl-carrier protein] ⇌ diphosphate(3-) + AMP + an octanoyl-[acp] in the intracellular. MNXR37668_i (EC 6.2.1.20), encoded by MetaCyc_GJA9_3515_MONOMER.
- 2 H(+) + 3-oxocholest-4-en-26-oate + CoA + ATP ⇌ diphosphate(3-) + AMP + 3-oxocholest-4-en-26-oyl-CoA in the intracellular. MNXR62670_i (EC 6.2.1.3), encoded by MetaCyc_GJA9_308_MONOMER or MetaCyc_GJA9_502_MONOMER or MetaCyc_GJA9_2046_MONOMER or MetaCyc_GJA9_3787_MONOMER.
- diphosphate(3-) + AMP + α-linolenoyl-CoA ⇌ CoA + ATP + alpha-linolenate in the intracellular. MNXR55347_i (EC 6.2.1.3), encoded by MetaCyc_GJA9_308_MONOMER or MetaCyc_GJA9_502_MONOMER or MetaCyc_GJA9_2046_MONOMER or MetaCyc_GJA9_3787_MONOMER.
- diphosphate(3-) + AMP + 3-[(3aS,4S,7aS)-7a-methyl-1,5-dioxo-octahydro-1H-inden-4-yl]propanoyl-CoA ⇌ CoA + ATP + 9,17-dioxo-1,2,3,4,10,19-hexanorandrostan-5-oate in the intracellular. MNXR22341_i (EC 6.2.1.3), encoded by MetaCyc_GJA9_308_MONOMER or MetaCyc_GJA9_502_MONOMER or MetaCyc_GJA9_2046_MONOMER or MetaCyc_GJA9_3787_MONOMER.
- acetate + ATP + a [citrate-lyase] (thiol form) ⇌ diphosphate(3-) + AMP + a [citrate-lyase] (acetyl form) in the intracellular. MNXR20224_i (EC 6.2.1.22), encoded by MetaCyc_GJA9_639_MONOMER.